One subsystem of 1650661.0 (lanl/friendlyNets), a genome-scale metabolic model of Clostridium phoceensis: 24 reactions and 12 genes.
The model file names no subsystems; reactions are grouped by the subsystem or pathway that their identifiers have in BiGG, VMH, KEGG or MetaCyc, so a group may be only a fragment of its pathway.

- (R)-3-Hydroxyoctanoyl-[acyl-carrier protein] <=> (2E)-Octenoyl-[acp] + H2O in the cytosol. (3R)-3-Hydroxybutanoyl-[acyl-carrier-protein] hydro-lyase (EC 2.3.1.85, 2.3.1.86, 4.2.1.58), encoded by WP_050622960.1.
- (R)-3-Hydroxybutanoyl-[acyl-carrier protein] <=> But-2-enoyl-[acyl-carrier protein] + H2O in the cytosol. (3R)-3-Hydroxybutanoyl-[acyl-carrier-protein] hydro-lyase (EC 4.2.1.58), encoded by WP_050622960.1.
- HMA <=> (2E)-Tetradecenoyl-[acp] + H2O in the cytosol. (3R)-3-Hydroxypalmitoyl-[acyl-carrier-protein] hydro-lyase (EC 2.3.1.85, 2.3.1.86, 4.2.1.59), encoded by WP_050622960.1.
- R-3-hydroxypalmitoyl-acyl-carrierprotein- + NADP <=> 3-oxohexadecanoyl-acp + NADPH in the cytosol. (3R)-3-Hydroxypalmitoyl-[acyl-carrier-protein]:NADP+ oxidoreductase (EC 1.1.1.100, 2.3.1.85, 2.3.1.86), encoded by WP_050622962.1.
- D-3-Hydroxydodecanoyl-[acp] + NADP <=> NADPH + 3-oxododecanoyl-acp in the cytosol. (3R)-3-Hydroxydodecanoyl-[acyl-carrier-protein]:NADP+ oxidoreductase (EC 1.1.1.100, 2.3.1.85, 2.3.1.86), encoded by WP_050622962.1.
- (R)-3-Hydroxydecanoyl-[acyl-carrier protein] + NADP <=> 3-oxodecanoyl-acp + NADPH + H+ in the cytosol. (3R)-3-Hydroxydecanoyl-[acyl-carrier-protein]:NADP+ oxidoreductase (EC 1.1.1.100, 2.3.1.85, 2.3.1.86), encoded by WP_050622962.1.
- D-3-Hydroxyhexanoyl-[acp] + NADP <=> NADPH + 3-Oxohexanoyl-[acp] in the cytosol. (3R)-3-Hydroxyhexanoyl-[acyl-carrier-protein]:NADP+ oxidoreductase (EC 1.1.1.100, 2.3.1.85, 2.3.1.86), encoded by WP_050622962.1.
- D-3-Hydroxyhexanoyl-[acp] <=> (2E)-Hexenoyl-[acp] + H2O in the cytosol. (3R)-3-Hydroxybutanoyl-[acyl-carrier-protein] hydro-lyase (EC 2.3.1.85, 2.3.1.86, 4.2.1.58), encoded by WP_050622960.1.
- NADP + (R)-3-Hydroxybutanoyl-[acyl-carrier protein] <=> NADPH + Acetoacetyl-ACP in the cytosol. (3R)-3-Hydroxybutanoyl-[acyl-carrier protein]:NADP+ oxidoreductase (EC 1.1.1.100, 2.3.1.85, 2.3.1.86), encoded by WP_050622962.1.
- ATP + CoA + Palmitate => Palmitoyl-CoA + PPi + AMP + H+ in the cytosol. Palmitate:CoA ligase (AMP-forming) (EC 6.2.1.3), encoded by WP_050624984.1 or WP_050624139.1.
- NADP + HMA <=> NADPH + 3-oxotetradecanoyl-acp in the cytosol. (3R)-3-Hydroxytetradecanoyl-[acyl-carrier-protein]:NADP+ oxidoreductase (EC 1.1.1.100, 2.3.1.85, 2.3.1.86), encoded by WP_050622962.1.
- D-3-Hydroxydodecanoyl-[acp] <=> (2E)-Dodecenoyl-[acp] + H2O in the cytosol. (3R)-3-Hydroxybutanoyl-[acyl-carrier-protein] hydro-lyase (EC 2.3.1.85, 2.3.1.86, 4.2.1.58), encoded by WP_050622960.1.
- ATP + Acetyl-CoA + H2CO3 => ADP + Phosphate + H+ + Malonyl-CoA in the cytosol. Acetyl-CoA:carbon-dioxide ligase (ADP-forming) (EC 6.4.1.2), encoded by WP_050623012.1 or WP_050622966.1 or WP_050623012.1 or WP_050622967.1.
- H+ + Malonyl-CoA + ACP <=> CoA + Malonyl-acyl-carrierprotein- in the cytosol. Malonyl-CoA:[acyl-carrier-protein] S-malonyltransferase (EC 2.3.1.39, 2.3.1.85, 2.3.1.86), encoded by WP_050625378.1 or WP_050623924.1 or WP_050622970.1.
- Butyryl-ACP + Malonyl-acyl-carrierprotein- => 3-Oxohexanoyl-[acp] + CO2 + ACP in the cytosol. butyryl-[acyl-carrier protein]:malonyl-[acyl-carrier-protein] C-acyltransferase (decarboxylating) (EC 2.3.1.179, 2.3.1.180, 2.3.1.41), encoded by WP_050622961.1.
- Acetyl-CoA + ACP <=> CoA + Acetyl-ACP in the cytosol. acetyl-CoA:[acyl-carrier-protein] S-acetyltransferase (EC 2.3.1.179, 2.3.1.180, 2.3.1.38), encoded by WP_050623924.1 or WP_050622970.1.
- Acetyl-ACP + Malonyl-acyl-carrierprotein- => CO2 + Acetoacetyl-ACP + ACP in the cytosol. Acyl-[acyl-carrier-protein]:malonyl-[acyl-carrier-protein] C-acyltransferase (decarboxylating) (EC 2.3.1.179, 2.3.1.180, 2.3.1.41), encoded by WP_050622961.1.
- Hexanoyl-ACP + H+ + Malonyl-acyl-carrierprotein- => 3-oxooctanoyl-acp + CO2 + ACP in the cytosol. hexanoyl-[acyl-carrier protein]:malonyl-[acyl-carrier-protein] C-acyltransferase (decarboxylating) (EC 2.3.1.179, 2.3.1.180, 2.3.1.41), encoded by WP_050622961.1.
- NADP + (R)-3-Hydroxyoctanoyl-[acyl-carrier protein] <=> NADPH + H+ + 3-oxooctanoyl-acp in the cytosol. (3R)-3-Hydroxyoctanoyl-[acyl-carrier-protein]:NADP+ oxidoreductase (EC 1.1.1.100, 2.3.1.85, 2.3.1.86), encoded by WP_050622962.1.
- Acetyl-CoA + Malonyl-acyl-carrierprotein- => Acetoacetyl-ACP + CoA + CO2 in the cytosol. FabH (EC 2.3.1.180), encoded by WP_050622965.1.
- Decanoyl-ACP + Malonyl-acyl-carrierprotein- => 3-oxododecanoyl-acp + CO2 + ACP in the cytosol. Decanoyl-[acyl-carrier protein]:malonyl-[acyl-carrier-protein] C-acyltransferase (decarboxylating) (EC 2.3.1.179, 2.3.1.180, 2.3.1.41), encoded by WP_050622961.1.
- Dodecanoyl-ACP + Malonyl-acyl-carrierprotein- => 3-oxotetradecanoyl-acp + CO2 + ACP in the cytosol. dodecanoyl-[acyl-carrier-protein]:malonyl-[acyl-carrier-protein] C-acyltransferase (decarboxylating) (EC 2.3.1.179, 2.3.1.180, 2.3.1.41), encoded by WP_050622961.1.
- Myristoyl-ACP + Malonyl-acyl-carrierprotein- => CO2 + 3-oxohexadecanoyl-acp + ACP in the cytosol. Tetradecanoyl-[acyl-carrier protein]:malonyl-[acyl-carrier-protein] C-acyltransferase (decarboxylating) (EC 2.3.1.179, 2.3.1.180, 2.3.1.41), encoded by WP_050622961.1.
- Octanoyl-ACP + Malonyl-acyl-carrierprotein- => CO2 + 3-oxodecanoyl-acp + ACP in the cytosol. Octanoyl-[acyl-carrier protein]:malonyl-[acyl-carrier-protein] C-acyltransferase (decarboxylating) (EC 2.3.1.179, 2.3.1.180, 2.3.1.41), encoded by WP_050622961.1.

Subsystem: Fatty acid biosynthesis